Organism: Homo sapiens
Category: Metabolic

Description
A triglyceride (TG, triacylglycerol, TAG, or triacylglyceride) is an ester derived from glycerol and three fatty acids. Triglycerides are the main constituents of body fat in humans and other animals, as well as vegetable fat. They are also present in the blood to enable the bidirectional transference of adipose fat and blood glucose from the liver, and are a major component of human skin oils. (Wikipedia) De novo biosynthesis of triglycerides is also known as the phosphatidic acid pathway, and it is mainly associated with the liver and adipose tissue. All membrane-localized enzymes are coloured dark green in the image. First, dihydroxyacetone phosphate (or glycerone phosphate) from glycolysis is used by the cytosolic enzyme glycerol-3-phosphate dehydrogenase [NAD(+)] to synthesize sn-glycerol 3-phosphate. Second, the mitochondrial outer membrane enzyme glycerol-3-phosphate acyltransferase esterifies an acyl-group to the sn-1 position of sn-glycerol 3-phosphate to form 1-acyl-sn-glycerol 3-phosphate (lysophosphatidic acid or LPA). The next three steps are localized to the endoplasmic reticulum membrane. The enzyme 1-acyl-sn-glycerol-3-phosphate acyltransferase converts LPA into phosphatidic acid (1,2-diacyl-sn-glycerol 3-phosphate) by esterifying an acyl-group to the sn-2 position of the glycerol backbone. Next, magnesium-dependent phosphatidate phosphatase catalyzes the conversion of phosphatidic acid into diacylglycerol. Last, the enzyme diacylglycerol O-acyltransferase synthesizes triacylglycerol from diacylglycerol and a fatty acyl-CoA.

Proteins
Glycerol-3-phosphate acyltransferase 1, mitochondrial (GPAM, Q9HCL2); Glycerol-3-phosphate dehydrogenase [NAD(+)], cytoplasmic (GPD1, P21695); 1-acyl-sn-glycerol-3-phosphate acyltransferase alpha (AGPAT1, Q99943); Diacylglycerol O-acyltransferase 1 (DGAT1, O75907); Phosphatidate phosphatase LPIN1 (LPIN1, Q14693)

Metabolites
Coenzyme A; DG(8:0/21:0/0:0); Dihydroxyacetone phosphate; Glycerol 3-phosphate; Heneicosanoyl-CoA; Hydrogen Ion; Isopentadecanoyl-CoA; LPA(8:0/0:0); NAD; NADH; Octanoyl-CoA; PA(8:0/21:0); Phosphate; TG(8:0/21:0/i-15:0); Water

Reactions
1. NADH + Dihydroxyacetone phosphate + Hydrogen Ion => NAD + Glycerol 3-phosphate; catalysed by Glycerol-3-phosphate dehydrogenase [NAD(+)], cytoplasmic (GPD1)
2. Octanoyl-CoA + Glycerol 3-phosphate => Coenzyme A + LPA(8:0/0:0); catalysed by Glycerol-3-phosphate acyltransferase 1, mitochondrial (GPAM)
3. LPA(8:0/0:0) + Heneicosanoyl-CoA => Coenzyme A + PA(8:0/21:0); catalysed by 1-acyl-sn-glycerol-3-phosphate acyltransferase alpha (AGPAT1)
4. PA(8:0/21:0) + Water => Phosphate + DG(8:0/21:0/0:0); catalysed by Phosphatidate phosphatase LPIN1 (LPIN1)
5. Isopentadecanoyl-CoA + DG(8:0/21:0/0:0) => Coenzyme A + TG(8:0/21:0/i-15:0); catalysed by Diacylglycerol O-acyltransferase 1 (DGAT1)

Linked pathways
Glycolysis via Dihydroxyacetone phosphate

References
PMID 18238778, PMID 21873652, PMID 16214399, PMID 8944226, PMID 24549054, PMID 7772607, PMID 14702039, PMID 17974005

Pathway: De Novo Triacylglycerol Biosynthesis TG(8:0/21:0/i-15:0) (SMP0037329, PW038232)